Purine metabolism - Streptococcus agalactiae 138spar
KEGG pathway sagc00230
Organism: Streptococcus agalactiae 138spar (Prokaryotes > Bacteria > Bacilli > Streptococcus)
Genes are placed on KEGG's reference pathway by orthology. The organism may not use every step.
Class: Metabolism > Nucleotide metabolism

De novo purine biosynthesis, PRPP + glutamine => IMP (module M00048, complete in this genome):
1. 5-Phospho-alpha-D-ribose 1-diphosphate + L-Glutamine => 5-Phosphoribosylamine. 5-Phosphoribosylamine + Diphosphate + L-Glutamate <=> L-Glutamine + 5-Phospho-alpha-D-ribose 1-diphosphate + H2O (R01072, EC 2.4.2.14). Catalysed by amidophosphoribosyltransferase: DN94_01120.
2. 5-Phosphoribosylamine => 5'-Phosphoribosylglycinamide. ATP + 5-Phosphoribosylamine + Glycine <=> ADP + Orthophosphate + 5'-Phosphoribosylglycinamide (R04144, EC 6.3.4.13). Catalysed by phosphoribosylamine---glycine ligase: DN94_01205.
3. 5'-Phosphoribosylglycinamide => 5'-Phosphoribosyl-N-formylglycinamide. 10-Formyltetrahydrofolate + 5'-Phosphoribosylglycinamide <=> Tetrahydrofolate + 5'-Phosphoribosyl-N-formylglycinamide (R04325, EC 2.1.2.2). Catalysed by phosphoribosylglycinamide formyltransferase 1: DN94_01130.
4. 5'-Phosphoribosyl-N-formylglycinamide => 2-(Formamido)-N1-(5'-phosphoribosyl)acetamidine. ATP + 5'-Phosphoribosyl-N-formylglycinamide + L-Glutamine + H2O <=> ADP + Orthophosphate + 2-(Formamido)-N1-(5'-phosphoribosyl)acetamidine + L-Glutamate (R04463, EC 6.3.5.3). Catalysed by phosphoribosylformylglycinamidine synthase: DN94_01115.
5. 2-(Formamido)-N1-(5'-phosphoribosyl)acetamidine => Aminoimidazole ribotide. ATP + 2-(Formamido)-N1-(5'-phosphoribosyl)acetamidine <=> ADP + Orthophosphate + Aminoimidazole ribotide (R04208, EC 6.3.3.1). Catalysed by phosphoribosylformylglycinamidine cyclo-ligase: DN94_01125.
6. Aminoimidazole ribotide => 5-Carboxyamino-1-(5-phospho-D-ribosyl)imidazole. ATP + Aminoimidazole ribotide + HCO3- <=> ADP + Orthophosphate + 5-Carboxyamino-1-(5-phospho-D-ribosyl)imidazole (R07404, EC 6.3.4.18). Catalysed by 5-(carboxyamino)imidazole ribonucleotide synthase: DN94_01215.
7. 5-Carboxyamino-1-(5-phospho-D-ribosyl)imidazole <=> 1-(5-Phospho-D-ribosyl)-5-amino-4-imidazolecarboxylate (R07405, EC 5.4.99.18). Catalysed by 5-(carboxyamino)imidazole ribonucleotide mutase: DN94_01210.
8. 1-(5-Phospho-D-ribosyl)-5-amino-4-imidazolecarboxylate <=> 1-(5'-Phosphoribosyl)-5-amino-4-(N-succinocarboxamide)-imidazole. ATP + 1-(5-Phospho-D-ribosyl)-5-amino-4-imidazolecarboxylate + L-Aspartate <=> ADP + Orthophosphate + 1-(5'-Phosphoribosyl)-5-amino-4-(N-succinocarboxamide)-imidazole (R04591, EC 6.3.2.6). Catalysed by phosphoribosylaminoimidazole-succinocarboxamide synthase: DN94_01110.
9. 1-(5'-Phosphoribosyl)-5-amino-4-(N-succinocarboxamide)-imidazole <=> 1-(5'-Phosphoribosyl)-5-amino-4-imidazolecarboxamide. 1-(5'-Phosphoribosyl)-5-amino-4-(N-succinocarboxamide)-imidazole <=> Fumarate + 1-(5'-Phosphoribosyl)-5-amino-4-imidazolecarboxamide (R04559, EC 4.3.2.2). Catalysed by adenylosuccinate lyase: DN94_01230.
10. 1-(5'-Phosphoribosyl)-5-amino-4-imidazolecarboxamide => 1-(5'-Phosphoribosyl)-5-formamido-4-imidazolecarboxamide. 10-Formyltetrahydrofolate + 1-(5'-Phosphoribosyl)-5-amino-4-imidazolecarboxamide <=> Tetrahydrofolate + 1-(5'-Phosphoribosyl)-5-formamido-4-imidazolecarboxamide (R04560, EC 2.1.2.3). Catalysed by phosphoribosylaminoimidazolecarboxamide formyltransferase / IMP cyclohydrolase: DN94_01140.
11. 1-(5'-Phosphoribosyl)-5-formamido-4-imidazolecarboxamide <=> IMP. IMP + H2O <=> 1-(5'-Phosphoribosyl)-5-formamido-4-imidazolecarboxamide (R01127, EC 3.5.4.10). Catalysed by phosphoribosylaminoimidazolecarboxamide formyltransferase / IMP cyclohydrolase: DN94_01140.

Guanine ribonucleotide biosynthesis, IMP => GDP,GTP (module M00050, complete in this genome):
1. IMP => Xanthosine 5'-phosphate. IMP + NAD+ + H2O <=> Xanthosine 5'-phosphate + NADH + H+ (R01130, EC 1.1.1.205). Catalysed by IMP dehydrogenase: DN94_09275.
2. Xanthosine 5'-phosphate => GMP. ATP + Xanthosine 5'-phosphate + Ammonia <=> AMP + Diphosphate + GMP (R01230, EC 6.3.5.2). Catalysed by GMP synthase (glutamine-hydrolysing): DN94_04470. Alternatively: ATP + Xanthosine 5'-phosphate + L-Glutamine + H2O <=> AMP + Diphosphate + GMP + L-Glutamate (R01231, EC 6.3.5.2). Catalysed by GMP synthase (glutamine-hydrolysing): DN94_04470.
3. GMP <=> GDP. ATP + GMP <=> ADP + GDP (R00332, EC 2.7.4.8). Catalysed by guanylate kinase: DN94_00465.
4. GDP <=> GTP. ATP + GDP <=> ADP + GTP (R00330, EC 2.7.4.6). Catalysed by nucleoside-diphosphate kinase: DN94_04280.

Adenine ribonucleotide biosynthesis, IMP => ADP,ATP (module M00049, complete in this genome):
1. IMP => N6-(1,2-Dicarboxyethyl)-AMP. GTP + IMP + L-Aspartate <=> GDP + Orthophosphate + N6-(1,2-Dicarboxyethyl)-AMP (R01135, EC 6.3.4.4). Catalysed by adenylosuccinate synthase: DN94_08180.
2. N6-(1,2-Dicarboxyethyl)-AMP => AMP. N6-(1,2-Dicarboxyethyl)-AMP <=> Fumarate + AMP (R01083, EC 4.3.2.2). Catalysed by adenylosuccinate lyase: DN94_01230.
3. AMP <=> ADP. ATP + AMP <=> 2 ADP (R00127, EC 2.7.4.3). Catalysed by adenylate kinase: DN94_01390.
4. ADP <=> ATP. ATP + NDP <=> ADP + Nucleoside triphosphate (R00331, EC 2.7.4.6). Catalysed by nucleoside-diphosphate kinase: DN94_04280.

Deoxyribonucleotide biosynthesis, ADP/GDP/CDP/UDP => dATP/dGTP/dCTP/dUTP (module M00053, complete in this genome):
1. ADP => dADP. dADP + Thioredoxin disulfide + H2O <=> Thioredoxin + ADP (R02017, EC 1.17.4.1). Catalysed by ribonucleoside-diphosphate reductase alpha chain: DN94_02305, DN94_03875; ribonucleoside-diphosphate reductase beta chain: DN94_02295, DN94_03870.
2. dADP <=> dATP. ATP + dADP <=> ADP + dATP (R01137, EC 2.7.4.6). Catalysed by nucleoside-diphosphate kinase: DN94_04280.
3. New starting compound: GDP => dGDP. dGDP + Thioredoxin disulfide + H2O <=> GDP + Thioredoxin (R02019, EC 1.17.4.1). Catalysed by ribonucleoside-diphosphate reductase alpha chain: DN94_02305, DN94_03875; ribonucleoside-diphosphate reductase beta chain: DN94_02295, DN94_03870.
4. dGDP <=> dGTP. ATP + dGDP <=> ADP + dGTP (R01857, EC 2.7.4.6). Catalysed by nucleoside-diphosphate kinase: DN94_04280.
5. New starting compound: CDP => dCDP. dCDP + Thioredoxin disulfide + H2O <=> Thioredoxin + CDP (R02024, EC 1.17.4.1). Catalysed by ribonucleoside-diphosphate reductase alpha chain: DN94_02305, DN94_03875; ribonucleoside-diphosphate reductase beta chain: DN94_02295, DN94_03870.
6. dCDP => dCTP. ATP + dCDP <=> ADP + dCTP (R02326, EC 2.7.4.6). Catalysed by nucleoside-diphosphate kinase: DN94_04280.
7. New starting compound: UDP => dUDP. dUDP + Thioredoxin disulfide + H2O <=> Thioredoxin + UDP (R02018, EC 1.17.4.1). Catalysed by ribonucleoside-diphosphate reductase alpha chain: DN94_02305, DN94_03875; ribonucleoside-diphosphate reductase beta chain: DN94_02295, DN94_03870.
8. dUDP => dUTP. ATP + dUDP <=> ADP + dUTP (R02331, EC 2.7.4.6). Catalysed by nucleoside-diphosphate kinase: DN94_04280.

Adenine ribonucleotide degradation, AMP => Urate (module M00958, partly present):
1. AMP => IMP. Reaction R00181. No gene is listed for this step.
2. IMP => Inosine. IMP + H2O <=> Inosine + Orthophosphate (R01126, EC 3.1.3.5). Catalysed by 5'-nucleotidase: DN94_05895.
3. From the substrate of step 1: AMP => Adenosine. AMP + H2O <=> Adenosine + Orthophosphate (R00183, EC 3.1.3.5). Catalysed by 5'-nucleotidase: DN94_05895.
4. Adenosine => Inosine. Adenosine + H2O <=> Inosine + Ammonia (R01560, EC 3.5.4.4). Catalysed by adenosine deaminase: DN94_02975.
5. Inosine <=> Hypoxanthine. Inosine + Orthophosphate <=> Hypoxanthine + alpha-D-Ribose 1-phosphate (R01863, EC 2.4.2.1). Catalysed by purine-nucleoside phosphorylase: DN94_05500.
6. Hypoxanthine => Xanthine. Reaction R01768 or R01769. No gene is listed for this step.
7. Xanthine => Urate. Reaction R02103 or R02107. No gene is listed for this step.

Guanine ribonucleotide degradation, GMP => Urate (module M00959, partly present):
1. GMP => Guanosine. GMP + H2O <=> Guanosine + Orthophosphate (R01227, EC 3.1.3.5). Catalysed by 5'-nucleotidase: DN94_05895.
2. Guanosine <=> Guanine. Guanosine + Orthophosphate <=> Guanine + alpha-D-Ribose 1-phosphate (R02147, EC 2.4.2.1). Catalysed by purine-nucleoside phosphorylase: DN94_05500.
3. Guanine => Xanthine. Reaction R01676. No gene is listed for this step.
4. Xanthine => Urate. Reaction R02103 or R02107. No gene is listed for this step.

Further reactions:
- D-Ribose 5-phosphate => 5-Phospho-alpha-D-ribose 1-diphosphate. ATP + D-Ribose 5-phosphate <=> AMP + 5-Phospho-alpha-D-ribose 1-diphosphate (R01049, EC 2.7.6.1). Catalysed by ribose-phosphate pyrophosphokinase: DN94_01070, DN94_05025.
- 1-(5'-Phosphoribosyl)-5-amino-4-imidazolecarboxamide <=> 5-Amino-4-imidazolecarboxyamide. 1-(5'-Phosphoribosyl)-5-amino-4-imidazolecarboxamide + Diphosphate <=> 5-Amino-4-imidazolecarboxyamide + 5-Phospho-alpha-D-ribose 1-diphosphate (R04378, EC 2.4.2.7). Catalysed by adenine phosphoribosyltransferase: DN94_05625.
- Hypoxanthine => IMP. IMP + Diphosphate <=> Hypoxanthine + 5-Phospho-alpha-D-ribose 1-diphosphate (R01132, EC 2.4.2.8). Catalysed by hypoxanthine phosphoribosyltransferase: DN94_00070.
- Adenine <=> Deoxyadenosine. Deoxyadenosine + Orthophosphate <=> Adenine + 2-Deoxy-D-ribose 1-phosphate (R02557, EC 2.4.2.1). Catalysed by purine-nucleoside phosphorylase: DN94_05500.
- dAMP <=> dADP. ATP + dAMP <=> ADP + dADP (R01547, EC 2.7.4.3). Catalysed by adenylate kinase: DN94_01390.
- dAMP <=> Deoxyadenosine. dAMP + H2O <=> Deoxyadenosine + Orthophosphate (R02088, EC 3.1.3.5). Catalysed by 5'-nucleotidase: DN94_05895.
- Deoxyadenosine => Deoxyinosine. Deoxyadenosine + H2O <=> Deoxyinosine + Ammonia (R02556, EC 3.5.4.4). Catalysed by adenosine deaminase: DN94_02975.
- Deoxyinosine <=> Hypoxanthine. Deoxyinosine + Orthophosphate <=> Hypoxanthine + 2-Deoxy-D-ribose 1-phosphate (R02748, EC 2.4.2.1). Catalysed by purine-nucleoside phosphorylase: DN94_05500.
- AMP <=> Adenine. AMP + Diphosphate <=> Adenine + 5-Phospho-alpha-D-ribose 1-diphosphate (R00190, EC 2.4.2.7). Catalysed by adenine phosphoribosyltransferase: DN94_05625.
- Adenosine <=> Adenine. Adenosine + Orthophosphate <=> Adenine + alpha-D-Ribose 1-phosphate (R01561, EC 2.4.2.1). Catalysed by purine-nucleoside phosphorylase: DN94_05500.
- Xanthine => Xanthosine 5'-phosphate. Xanthosine 5'-phosphate + Diphosphate <=> Xanthine + 5-Phospho-alpha-D-ribose 1-diphosphate (R02142, EC 2.4.2.22, 2.4.2.8). Catalysed by hypoxanthine phosphoribosyltransferase: DN94_00070; xanthine phosphoribosyltransferase: DN94_04970.
- Xanthosine 5'-phosphate => Xanthosine. Xanthosine 5'-phosphate + H2O <=> Xanthosine + Orthophosphate (R02719, EC 3.1.3.5). Catalysed by 5'-nucleotidase: DN94_05895.
- Xanthosine <=> Xanthine. Xanthosine + Orthophosphate <=> Xanthine + alpha-D-Ribose 1-phosphate (R02297, EC 2.4.2.1). Catalysed by purine-nucleoside phosphorylase: DN94_05500.
- Carbamoyl phosphate => HCO3- + Ammonia. ATP + Ammonia + HCO3- <=> ADP + Carbamoyl phosphate + H2O (R00150, EC 2.7.2.2). Catalysed by carbamate kinase: DN94_09105, DN94_09315.
- P1,P4-Bis(5'-adenosyl)tetraphosphate => ADP. P1,P4-Bis(5'-adenosyl)tetraphosphate + H2O <=> 2 ADP (R00125, EC 3.6.1.41). Catalysed by bis(5'-nucleosyl)-tetraphosphatase (symmetrical): DN94_07415.
- ATP => dATP. ATP + Formate <=> dATP + CO2 + H2O (R11634, EC 1.1.98.6). Catalysed by ribonucleoside-triphosphate reductase (formate): DN94_08980.
- GMP => IMP. IMP + Ammonia + NADP+ <=> GMP + NADPH + H+ (R01134, EC 1.7.1.7). Catalysed by GMP reductase: DN94_04975.
- Guanine => GMP. GMP + Diphosphate <=> Guanine + 5-Phospho-alpha-D-ribose 1-diphosphate (R01229, EC 2.4.2.22, 2.4.2.8). Catalysed by hypoxanthine phosphoribosyltransferase: DN94_00070; xanthine phosphoribosyltransferase: DN94_04970.
- dGTP => dGMP. dGTP + H2O <=> dGMP + Diphosphate (R01855, EC 3.6.1.-). Catalysed by XTP/dITP diphosphohydrolase: DN94_07130.
- dGMP <=> Deoxyguanosine. dGMP + H2O <=> Deoxyguanosine + Orthophosphate (R01968, EC 3.1.3.5). Catalysed by 5'-nucleotidase: DN94_05895.
- dGMP <=> dGDP. ATP + dGMP <=> ADP + dGDP (R02090, EC 2.7.4.8). Catalysed by guanylate kinase: DN94_00465.
- N6-Succino-2-amino-2'-deoxyadenylate => dZMP. N6-Succino-2-amino-2'-deoxyadenylate <=> dZMP + Fumarate (R12851, EC 4.3.2.2). Catalysed by adenylosuccinate lyase: DN94_01230.
- dZMP => dZDP. dZMP + ATP <=> dZDP + ADP (R12852, EC 2.7.4.8). Catalysed by guanylate kinase: DN94_00465.
- dZDP => dZTP. dZDP + ATP <=> dZTP + ADP (R12853, EC 2.7.4.6). Catalysed by nucleoside-diphosphate kinase: DN94_04280.
- Deoxyguanosine <=> Guanine. Deoxyguanosine + Orthophosphate <=> Guanine + 2-Deoxy-D-ribose 1-phosphate (R01969, EC 2.4.2.1). Catalysed by purine-nucleoside phosphorylase: DN94_05500.
- GTP => Guanosine 3'-diphosphate 5'-triphosphate. ATP + GTP <=> AMP + Guanosine 3'-diphosphate 5'-triphosphate (R00429, EC 2.7.6.5). Catalysed by GTP diphosphokinase / guanosine-3',5'-bis(diphosphate) 3'-diphosphatase: DN94_08495; GTP pyrophosphokinase: DN94_05015, DN94_05875.
- Guanosine 3',5'-bis(diphosphate) <=> GDP. Guanosine 3',5'-bis(diphosphate) + H2O <=> GDP + Diphosphate (R00336, EC 3.1.7.2). Catalysed by GTP diphosphokinase / guanosine-3',5'-bis(diphosphate) 3'-diphosphatase: DN94_08495.
- GTP => dGTP. GTP + Formate <=> dGTP + CO2 + H2O (R11633, EC 1.1.98.6). Catalysed by ribonucleoside-triphosphate reductase (formate): DN94_08980.
- IDP <=> ITP. ATP + IDP <=> ADP + ITP (R00722, EC 2.7.4.6). Catalysed by nucleoside-diphosphate kinase: DN94_04280.
- ITP => IMP. ITP + H2O <=> IMP + Diphosphate (R00720, EC 3.6.1.66). Catalysed by XTP/dITP diphosphohydrolase: DN94_07130.
- ADP-ribose => D-Ribose 5-phosphate. ADP-ribose + H2O <=> AMP + D-Ribose 5-phosphate (R01054, EC 3.6.1.13, 3.6.1.-). Catalysed by ADP-ribose diphosphatase: DN94_06855.
- alpha-D-Ribose 1-phosphate <=> D-Ribose 5-phosphate (R01057, EC 5.4.2.2). Catalysed by phosphoglucomutase: DN94_02755, DN94_04890.
- XTP => Xanthosine 5'-phosphate. XTP + H2O <=> Xanthosine 5'-phosphate + Diphosphate (R02720, EC 3.6.1.66). Catalysed by XTP/dITP diphosphohydrolase: DN94_07130.
- dIDP <=> dITP. ATP + dIDP <=> ADP + dITP (R03530, EC 2.7.4.6). Catalysed by nucleoside-diphosphate kinase: DN94_04280.
- dITP => 2'-Deoxyinosine 5'-phosphate. dITP + H2O <=> 2'-Deoxyinosine 5'-phosphate + Diphosphate (R03531, EC 3.6.1.66). Catalysed by XTP/dITP diphosphohydrolase: DN94_07130.

Modules complete in this genome:
- De novo purine biosynthesis, PRPP + glutamine => IMP (M00048)
- Adenine ribonucleotide biosynthesis, IMP => ADP,ATP (M00049)
- Guanine ribonucleotide biosynthesis, IMP => GDP,GTP (M00050)
- Deoxyribonucleotide biosynthesis, ADP/GDP/CDP/UDP => dATP/dGTP/dCTP/dUTP (M00053)
- PRPP biosynthesis, ribose-5P => PRPP (M00005)
